Exchange and demand reactions in Achromobacter xylosoxidans
Subsystem of Achromobacter xylosoxidans GCA_014529725.1 (cristalzucsd/Achromobacter_xylosoxidans), a genome-scale metabolic model of Achromobacter xylosoxidans. It holds 356 reactions.

Boundary reactions, extracellular, both ways: Phosphate; CO2; Iron (Fe3+); H+; Manganese; Succinate; Fe2+; Zinc; Magnesium; Calcium; Nickel; Copper; Selenate; Co2+; H2O; Molybdate; Sulfate; Ammonium; Potassium; Sodium; Chloride; O2; Tungstate; Selenite.

Boundary reactions, extracellular, leaves the system: L-Methionine; L-Methionine Sulfoxide; N-Acetyl-D-glucosamine; Cellobiose; L-Carnitine; Hypoxanthine; L-Isoleucine; Choline; L-Lactate; L-Leucine; D-Gluconate; Nitrate; Ornithine; L-Glutamine; L-Proline; Glycerol; D-Mannose; Adenine; 4-Aminobutanoate; Acetate; 2-Oxoglutarate; L-Alanine; L-Arginine; L-Aspartate; Pyruvate; Thymidine; D-Ribose; L-Tyrosine; Cytidine; Deoxycytidine; Fumarate; D-Sorbitol; L-Glutamate; Guanine; Biotin; Putrescine; Spermidine; Thymine; Xanthosine; D-Glucose; Allantoin; Uracil; L-Valine; Xanthine; Deoxyguanosine; L-Arabinose; D-Fructose; D-Galactose; D-Xylose; Deoxyuridine; Formate; Glycine; Hydrogen; L-Lysine; L-Serine; Thiamin; L-Tryptophan; Deoxyinosine; FMN; Oxidized glutathione; Trimethylamine N-oxide; Acetaldehyde; Melibiose; Sucrose; Trehalose; Hexadecenoate (n-C16:1); D-Lactate; Tetradecenoate (n-C14:1); Hydrogen sulfide; Reduced glutathione; Meso-2,6-Diaminoheptanedioate; N-Acetylneuraminate; AMP; Dihydroxyacetone; L-Fucose; D-Methionine; L-tartrate; Taurine; Maltopentaose; D-Glyceraldehyde; D-Glucuronate; NMN; Urea; D-Fructose 6-phosphate; L-Rhamnose; Tetradecanoate (n-C14:0); Glycolate; D-Glucose 6-phosphate; 2-Dehydro-3-deoxy-D-gluconate; S-Methyl-L-methionine; D-Galactarate; L-Idonate; Indole; 3-hydroxycinnamic acid; Acetoacetate; N-Acetyl-D-mannosamine; D-Galacturonate; Adenosine; Inosine; Glycerol 3-phosphate; Butyrate (n-C4:0); Lactose; Octadecanoate (n-C18:0); Cob(I)alamin; Nicotinate; Deoxyadenosine; D-Serine; D-Glucosamine 6-phosphate; 1,5-Diaminopentane; Octadecenoate (n-C18:1); Cyanate; D-Galactonate; Glycine betaine; Sulfite; L-Ascorbate; Beta-Alanine; Agmatine; Myo-Inositol hexakisphosphate; Phosphonate; Hexanoate (n-C6:0); L-Lyxose; N-Acetylmuramate; Decanoate (n-C10:0); D-Allose; Octanoate (n-C8:0); Gamma-butyrobetaine; L-Xylulose; GDP; GTP; Trimethylamine; D-Fructuronate; Maltotriose; Cobinamide; Aerobactin; Coprogen; Methane; Adenosylcobalamin; Propionate (n-C3:0); Nitric oxide; Flavin adenine dinucleotide oxidized; Methanol; Fe(III)dicitrate; Fe(III)hydroxamate; Ferrichrome; Fe-enterobactin; Generic ferrioxamine-Fe-III; 3 AMP; Guanosine 3 phosphate; 3 UMP; (R)-Glycerate.

Boundary reactions, extracellular, leaves the system: (enterobacterial common antigen)x4 core oligosaccharide lipid A; D-Malate; Mercury charged 2; Protoheme; Methanesulfonate; 2',3'-Cyclic AMP; 2',3'-Cyclic GMP; 2',3'-Cyclic UMP; Sulfoacetate; Butanesulfonate; Ethanesulfonate; Tyramine; IMP; Fe(III)hydoxamate, unloaded; 2,3-diaminopropionate; Cadmium; Enterochelin; Ferrichrome minus Fe(III); Cys Gly; N,N'-diacetylchitobiose; GMP; Hydrogen peroxide; UMP; Pyridoxamine; Fructoselysine; Phosphoethanolamine KDO(2)-lipid (A); Hepta-acylated core oligosaccharide lipid A (E. coli); Ethanolamine; Hexadecanoate (n-C16:0); D-Glucarate; D-Alanine; D-Mannitol; Maltose; (R)-Pantothenate; L-Asparagine; Citrate; L-Malate; D-Glucosamine; Myo-Inositol; L-Phenylalanine; L-Threonine; Uridine; Dodecanoate (n-C12:0); Alpha-D-Ribose 5-phosphate; Glycerol 2-phosphate; Hepta-acylated KDO(2)-lipid (A); CMP; Maltohexaose; Cytosine; Ethanol; Sn-Glycero-3-phosphoethanolamine; Phenylacetaldehyde; L-Histidine; Dimethyl sulfoxide; (S)-Propane-1,2-diol; Phenylpropanoate; N-Acetyl-D-glucosamine 1-phosphate; Galactitol; D-Glucuronate 1-phosphate; L-Threonine O-3-phosphate; Formaldehyde; Pyridoxine; N-Acetyl-D-galactosamine; Sulfur dioxide; Dimethyl sulfide; N-Acetyl-D-galactosamine 1-phosphate; Hydrogen cyanide; Phosphotyrosine; UDP-N-acetyl-D-glucosamine; UDP-N-acetyl-D-galactosamine; UDPglucose; UDPgalactose; UDP-D-glucuronate; 1,4-alpha-D-glucan; O-Phospho-L-serine; Xanthosine 5'-phosphate; DAMP; DIMP C10H12N4O7P; Isethionic acid; Arsenite; Thiocyanate; Ferric 2,3-dihydroxybenzoylserine; Ferroxamine minus Fe(3); Sn-Glycero-3-phosphocholine; Glycerophosphoglycerol; Sn-Glycero-3-phospho-1-inositol; Glycerophosphoserine; Phenethylamine; 3,4-Dihydroxyphenylacetaldehyde; L-Cysteine; Guanosine; Orotate; 2(alpha-D-Mannosyl)-D-glycerate; L-methionine-R-sulfoxide; DGMP; 4-Hydroxyphenylacetaldehyde; 3-(3-hydroxy-phenyl)propionate; D-Mannose 6-phosphate; Thiosulfate; Nitrous oxide; Maltotetraose; D-Alanyl-D-alanine; DTMP; Lipoate; Pyridoxal; D-Glucose 1-phosphate; L-Prolinylglycine; Beta D-Galactose; DUMP; (R)-Propane-1,2-diol; Superoxide anion; Alpha-D-Galactose 1-phosphate; DCMP; 2',3'-Cyclic CMP; 3 CMP; Urate; Shikimate; Coprogen unloaded (no Fe(III)); Silver; D-Cysteine; O-Acetyl-L-serine; Cu+; Aerobactin minus Fe3; Dopamine; D-tartrate; L-Galactonate; L-Homoserine; D-Carnitine; L-alanine-D-glutamate-meso-2,6-diaminoheptanedioate-D-alanine; 5-Dehydro-D-gluconate; L-alanine-D-glutamate-meso-2,6-diaminoheptanedioate; Psicoselysine; N-Acetyl-D-glucosamine(anhydrous)N-Acetylmuramic acid; Propanal; L-alanine-D-glutamate; 5-Methylthio-D-ribose; L-alanine-L-glutamate; Tetracycline; Minocycline; Arbutin; D-Xylonate; (2R,4S)-2-methyl-2,3,3,4-tetrahydroxytetrahydrofuran; Doxorubicin; 2,3-Dihydroxypropane-1-sulfonate; Cesium ion; Fusidic acid; Methylphosphonic acid; Chloramphenicol; Novobiocin; 2 Deoxy D glucose.

Boundary reactions, extracellular, leaves the system: Sulphoquinovose; 4-aminobenzoyl-glutamate; Rifampin; 1-O-methyl-Beta-D-glucuronate; Quinate; 3-Hydroxypropanoate; 2-Oxobutanoate; Glyoxylate; Glycogen; Gamma-glutamyl-gamma aminobutyric acid; 4-Hydroxybenzoate; Oxalate; N-Acetyl-L-glutamate; D-Glutamate; L-Citrulline; Hydroxylamine; Gly asp L; Gly glu L; L alanylglycine; Gly pro L; Ala L asp L; Ala Gln; Ala L glu L; Ala His; Ala Leu; Ala L Thr L; Gly asn L; Gly Gln; Gly Met; Met L ala L.

Boundary reactions, cytoplasm, leaves the system: Uracil.

Boundary reactions, extracellular, closed by default: Nitrite.